Exchange and demand reactions in an organism or community that the file does not name
Subsystem of Aliivibrio_sp_A23_bc67_testmultiplegenomes (TheMEMOLab/SalmonMicrobialGenomeAtlas_SMGA), a genome-scale metabolic model of an organism or community that the file does not name. It holds 7 reactions.

Boundary reactions, extracellular space, both ways: 2 Aminoethyl phosphonate; N-Acetylmuramate; Methane; Enterochelin; Fe-enterobactin; Tungstate.
Boundary reactions, cytosol, both ways: S-Adenosyl-4-methylthio-2-oxobutanoate.